Aminobenzoate degradation in Clostridium clostridioforme 90A3
Subsystem of AGORA2 Clostridium clostridioforme 90A3, a genome-scale metabolic model of Clostridium clostridioforme 90A3, version 2.01. It holds 3 reactions and 4 genes.

reaction | equation | compartment | EC | gene rule | PMID
4 hydroxybenzoate carboxy lyase phenol forming | 4-hydroxybenzoate + proton <=> Carbon dioxide + Phenol | cytosol | - | WP_002586233.1 or HMPREF1088_RS01350 | -
Dihydrophloroglucinol hydrolase | Dihydrophloroglucinol + Water <=> 3-Hydroxy-5-oxohexanoate + proton | cytosol | - | HMPREF1088_RS11070 | -
Mandelonitrile benzaldehyde-lyase | Benzaldehyde cyanohydrin <=> Benzaldehyde + hydrogen cyanide | cytosol | - | WP_002588282.1 | -